One subsystem of 1017.4 (emmamglass/Bacterial_Pathogens_GENRE_Database), a genome-scale metabolic model of Capnocytophaga gingivalis: 3 reactions and 1 gene.
The model file names no subsystems; reactions are grouped by the subsystem or pathway that their identifiers have in BiGG, VMH, KEGG or MetaCyc, so a group may be only a fragment of its pathway.

1. (-)-Limonene,NADPH:oxygen oxidoreductase (6-hydroxylating), EC 1.14.13.48
   Limonene + NADPH + O2 + H+ → (-)-trans-Carveol + H2O + NADP  (cytosol)
   Genes: ag:AAC25032

2. Carveol Dehydrogenase, EC 1.1.1.243
   NADP + (-)-trans-Carveol ⇌ Carvol + NADPH + H+  (cytosol)
   Genes: ag:AAC25032

3. (-)-Limonene,NADPH:oxygen oxidoreductase (7-hydroxylating), EC 1.14.13.49
   NADPH + O2 + H+ + Limonene → Perillyl alcohol + H2O + NADP  (cytosol)
   Genes: ag:AAC25032

Subsystem: Monoterpenoid biosynthesis